One subsystem of SRR9206389.asm1 (Gibbons-Lab/2021_microbiome_course_data), a genome-scale metabolic model of an organism or community that the file does not name: 3 reactions and 3 genes.
The model file names no subsystems; reactions are grouped by the subsystem or pathway that their identifiers have in BiGG, VMH, KEGG or MetaCyc, so a group may be only a fragment of its pathway.

reaction | equation | compartment | EC | gene rule | PMID
Amidase | Acetamide + H2O -> Acetate + Ammonium | cytosol | 3.5.1.4 | k141_44_26 | -
Choline dehydrogenase | Choline + NAD+ -> Betaine aldehyde + H+ + NADH | cytosol | 1.1.1.1 | k141_36_85 or k141_50_155 | -
NH4OH dissociation | H+ + Ammonium hydroxide <-> H2O + Ammonium | cytosol | - | - | -

Subsystem: Other Amino Acid Metabolism